One subsystem of Carter_MODEL (jplfaria/play), a genome-scale metabolic model of an organism or community that the file does not name: 5 reactions.
The model file names no subsystems; reactions are grouped by the subsystem or pathway that their identifiers have in BiGG, VMH, KEGG or MetaCyc, so a group may be only a fragment of its pathway.

reaction | equation | compartment | EC | gene rule | PMID
(2S,3R)-3-Hydroxybutane-1,2,3-tricarboxylate pyruvate-lyase | Methylisocitrate <-> Pyruvate + Succinate | c | - | - | -
Malonyl-CoA:pyruvate carboxyltransferase | Malonyl-CoA + Pyruvate <-> Acetyl-CoA + Oxaloacetate | c | - | - | -
2-Methylcitrate oxaloacetate-lyase | 2-Methylcitrate + CoA <-> Propionyl-CoA + Oxaloacetate + H2O | c | - | - | -
Propane-1,3-diol:NAD+ 1-oxidoreductase | Optal + NAD <-> Propanal + NADH + H+ | c | - | - | -
2-Hydroxybutane-1,2,3-tricarboxylate hydro-lyase | 2-Methylcitrate <-> cis-2-Methylaconitate + H2O | c | - | - | -

Subsystem: Propanoate metabolism